One subsystem of Model Exported from COBRA Toolbox (emilpaulitz/PCM), a genome-scale metabolic model of an organism or community that the file does not name: 29 reactions and 10 genes.

- 2-(3'-Methylthio)propylmalic acid -> 3-(3'-Methylthio)propylmalic acid in the chloroplast. 2-(3'-methylthio)propylmalate hydroxymutase, encoded by ATAre_6_2G41880. Imported from aragem model, gpr from Uniprot
- 2-(3'-Methylthio)propylmalic acid -> 3-(3'-Methylthio)propylmalic acid in the chloroplast. 2-(3'-methylthio)propylmalate hydroxymutase, encoded by ATAre_6_3G53810. Imported from aragem model, gpr from Uniprot
- 2-(3'-Methylthio)propylmalic acid -> 3-(3'-Methylthio)propylmalic acid in the chloroplast. 2-(3'-methylthio)propylmalate hydroxymutase, encoded by ATAre_6_4G20470. Imported from aragem model, gpr from Uniprot
- 2-(4'-Methylthio)butylmalic acid -> 3-(4'-Methylthio)butylmalic acid in the chloroplast. 2-(3'-methylthio)butylmalate hydroxymutase, encoded by ATAre_6_2G41880. Imported from aragem model, gpr from Uniprot
- 2-(4'-Methylthio)butylmalic acid -> 3-(4'-Methylthio)butylmalic acid in the chloroplast. 2-(3'-methylthio)butylmalate hydroxymutase, encoded by ATAre_6_3G53810. Imported from aragem model, gpr from Uniprot
- 2-(4'-Methylthio)butylmalic acid -> 3-(4'-Methylthio)butylmalic acid in the chloroplast. 2-(3'-methylthio)butylmalate hydroxymutase, encoded by ATAre_6_4G20470. Imported from aragem model, gpr from Uniprot
- 2-(5'-Methylthio)pentylmalic acid -> 3-(5'-Methylthio)pentylmalic acid in the chloroplast. 2-(3'-methylthio)pentylmalate hydroxymutase, encoded by ATAre_6_2G41880. Imported from aragem model, gpr from Uniprot
- 2-(5'-Methylthio)pentylmalic acid -> 3-(5'-Methylthio)pentylmalic acid in the chloroplast. 2-(3'-methylthio)pentylmalate hydroxymutase, encoded by ATAre_6_3G53810. Imported from aragem model, gpr from Uniprot
- 2-(5'-Methylthio)pentylmalic acid -> 3-(5'-Methylthio)pentylmalic acid in the chloroplast. 2-(3'-methylthio)pentylmalate hydroxymutase, encoded by ATAre_6_4G20470. Imported from aragem model, gpr from Uniprot
- 2-(6'-Methylthio)hexylmalic acid -> 3-(6'-Methylthio)hexylmalic acid in the chloroplast. 2-(3'-methylthio)hexylmalate hydroxymutase, encoded by ATAre_6_2G41880. Imported from aragem model, gpr from Uniprot
- 2-(6'-Methylthio)hexylmalic acid -> 3-(6'-Methylthio)hexylmalic acid in the chloroplast. 2-(3'-methylthio)hexylmalate hydroxymutase, encoded by ATAre_6_3G53810. Imported from aragem model, gpr from Uniprot
- 2-(6'-Methylthio)hexylmalic acid -> 3-(6'-Methylthio)hexylmalic acid in the chloroplast. 2-(3'-methylthio)hexylmalate hydroxymutase, encoded by ATAre_6_4G20470. Imported from aragem model, gpr from Uniprot
- 2-(7'-Methylthio)heptylmalic acid -> 3-(7'-Methylthio)heptylmalic acid in the chloroplast. 2-(3'-methylthio)heptylmalate hydroxymutase, encoded by ATAre_6_2G41880. Imported from aragem model, gpr from Uniprot
- 2-(7'-Methylthio)heptylmalic acid -> 3-(7'-Methylthio)heptylmalic acid in the chloroplast. 2-(3'-methylthio)heptylmalate hydroxymutase, encoded by ATAre_6_3G53810. Imported from aragem model, gpr from Uniprot
- 2-(7'-Methylthio)heptylmalic acid -> 3-(7'-Methylthio)heptylmalic acid in the chloroplast. 2-(3'-methylthio)heptylmalate hydroxymutase, encoded by ATAre_6_4G20470. Imported from aragem model, gpr from Uniprot
- alpha-Ketoglutarate, 2-Oxoglutarate + L-Leucine -> Glutamate + 4-Methyl-2-oxopentanoate in the chloroplast. L-Leucine:2-oxoglutarate aminotransferase (EC 2.6.1.42), encoded by ATAre_6_3G44950.
- Glutamate + 4-Methyl-2-oxopentanoate -> alpha-Ketoglutarate, 2-Oxoglutarate + L-Leucine in the chloroplast. L-Leucine:2-oxoglutarate aminotransferase (reversible) (EC 2.6.1.42), encoded by ATAre_6_3G44950.
- alpha-Ketoglutarate, 2-Oxoglutarate + L-Valine -> Glutamate + 3-Methyl-2-oxobutanoate in the chloroplast. L-Valine:2-oxoglutarate aminotransferase (EC 2.6.1.42), encoded by ATAre_6_3G44950.
- Glutamate + 3-Methyl-2-oxobutanoate -> alpha-Ketoglutarate, 2-Oxoglutarate + L-Valine in the chloroplast. L-Valine:2-oxoglutarate aminotransferase (reversible) (EC 2.6.1.42), encoded by ATAre_6_3G44950.
- alpha-Ketoglutarate, 2-Oxoglutarate + H+, proton + L-Isoleucine -> Glutamate + (S)-3-Methyl-2-oxopentanoic acid in the chloroplast. L-Isoleucine:2-oxoglutarate aminotransferase (EC 2.6.1.42), encoded by ATAre_6_3G44950.
- Glutamate + (S)-3-Methyl-2-oxopentanoic acid -> alpha-Ketoglutarate, 2-Oxoglutarate + H+, proton + L-Isoleucine in the chloroplast. L-Isoleucine:2-oxoglutarate aminotransferase (reversible) (EC 2.6.1.42), encoded by ATAre_6_3G44950.
- L-Methionine + 2-Oxo acid -> L-Amino acid + 4-Methylthio-2-oxobutanoic acid in the chloroplast. L-methionine:2-oxo-acid aminotransferase, encoded by ATAre_6_3G44950. Evidence and GPR from Uniprot or BRENDA
- L-Amino acid + 2-Oxo-8-methylthiooctanoic acid -> 2-Oxo acid + Tetrahomomethionine in the chloroplast. tetrahomomethionine:2-oxo-acid aminotransferase, encoded by ATAre_6_2G17590. Imported from aragem model, gpr from Uniprot
- L-Amino acid + 2-Oxo-8-methylthiooctanoic acid -> 2-Oxo acid + Tetrahomomethionine in the chloroplast. tetrahomomethionine:2-oxo-acid aminotransferase, encoded by ATAre_6_2G21880. Imported from aragem model, gpr from Uniprot
- L-Amino acid + 2-Oxo-8-methylthiooctanoic acid -> 2-Oxo acid + Tetrahomomethionine in the chloroplast. tetrahomomethionine:2-oxo-acid aminotransferase, encoded by ATAre_6_2G27940. Imported from aragem model, gpr from Uniprot
- L-Amino acid + 2-Oxo-8-methylthiooctanoic acid -> 2-Oxo acid + Tetrahomomethionine in the chloroplast. tetrahomomethionine:2-oxo-acid aminotransferase, encoded by ATAre_6_3G44950. Imported from aragem model, gpr from Uniprot
- L-Amino acid + 2-Oxo-8-methylthiooctanoic acid -> 2-Oxo acid + Tetrahomomethionine in the chloroplast. tetrahomomethionine:2-oxo-acid aminotransferase, encoded by ATAre_6_4G38950. Imported from aragem model, gpr from Uniprot
- L-Amino acid + 2-Oxo-8-methylthiooctanoic acid -> 2-Oxo acid + Tetrahomomethionine in the chloroplast. tetrahomomethionine:2-oxo-acid aminotransferase, encoded by ATAre_6_4G42760. Imported from aragem model, gpr from Uniprot
- L-Amino acid + 2-Oxo-8-methylthiooctanoic acid -> 2-Oxo acid + Tetrahomomethionine in the chloroplast. tetrahomomethionine:2-oxo-acid aminotransferase, encoded by ATAre_6_5G56010. Imported from aragem model, gpr from Uniprot

Subsystem: Glucosinolate biosynthesis